One subsystem of miBC2022_Adlercreutzia_agrestimuris_DSM109821-draft (thh32/MiMiC2), a genome-scale metabolic model of an organism or community that the file does not name: 3 reactions and 3 genes.

1. ATP:choline phosphotransferase, EC 2.7.1.32
   ATP + Choline => H+ + ADP + Phosphocholine  (cytosol)
   Genes: NODE_3_length_287758_cov_510.490171_1301_2866 or NODE_5_length_122310_cov_510.707076_115356_113827

2. CTP:choline-phosphate cytidylyltransferase, EC 2.7.7.15
   CTP + Phosphocholine <=> PPi + CDPcholine  (cytosol)
   Genes: NODE_3_length_287758_cov_510.490171_1301_2866 or NODE_5_length_122310_cov_510.707076_115356_113881

3. CTP:choline-phosphate cytidylyltransferase, EC 2.7.7.15
   CTP + 2-Trimethylaminoethylphosphonate <=> PPi + CMP-2-trimethylaminoethylphosphonate  (cytosol)
   Genes: NODE_3_length_287758_cov_510.490171_1301_2866 or NODE_5_length_122310_cov_510.707076_115356_113881

Subsystem: cell-surface glycoconjugate-linked phosphocholine biosynthesis